A KEGG organism pathway
Organism: Bacillus subtilis subsp. subtilis RO-NN-1 (Prokaryotes > Bacteria > Bacilli > Bacillus)
Derived from the reference map by orthology, which does not show that the pathway is active here.

Reaction sequence 1:
Step 1: Nitrate <=> Nitrite. Nitrite + Acceptor + H2O <=> Nitrate + Reduced acceptor (R00798, EC 1.7.99.-). Catalysed by nitrate reductase / nitrite oxidoreductase, alpha subunit: I33_3874; nitrate reductase / nitrite oxidoreductase, beta subunit: narH (I33_3873); assimilatory nitrate reductase catalytic subunit: I33_0376; nitrate reductase gamma subunit: narI (I33_3871).
Step 2: Nitrite => Ammonia. Ammonia + 3 NAD+ + 2 H2O <=> Nitrite + 3 NADH + 3 H+ (R00787, EC 1.7.1.4). Catalysed by nitrite reductase [NAD(P)H] small subunit: nirD (I33_0374); nitrite reductase [NAD(P)H] large subunit: I33_0375, I33_0377. Alternatively: Ammonia + 3 NADP+ + 2 H2O <=> Nitrite + 3 NADPH + 3 H+ (R00789, EC 1.7.1.4). Catalysed by nitrite reductase [NAD(P)H] small subunit: nirD; nitrite reductase [NAD(P)H] large subunit: I33_0375, I33_0377.

Further reactions:
* Nitrate => Nitrite. Nitrate + Hydroquinone <=> Nitrite + Quinone + H2O (R09497, EC 1.7.5.1). Catalysed by nitrate reductase / nitrite oxidoreductase, alpha subunit: I33_3874; nitrate reductase / nitrite oxidoreductase, beta subunit: narH; nitrate reductase gamma subunit: narI.
* Ammonia => L-Glutamine. ATP + L-Glutamate + Ammonia <=> ADP + Orthophosphate + L-Glutamine (R00253, EC 6.3.1.2). Catalysed by glutamine synthetase: glnA (I33_1939).
* L-Glutamate <=> Ammonia. L-Glutamate + NAD+ + H2O <=> 2-Oxoglutarate + Ammonia + NADH + H+ (R00243, EC 1.4.1.2). Catalysed by glutamate dehydrogenase: rocG (I33_3929), gudB (I33_2360).
* L-Glutamate <=> Ammonia. L-Glutamate + NADP+ + H2O <=> 2-Oxoglutarate + Ammonia + NADPH + H+ (R00248, EC 1.4.1.13). Catalysed by glutamate synthase (NADPH) large chain: gltA (I33_2067); glutamate synthase (NADPH) small chain: gltB (I33_2066).
* L-Glutamine => L-Glutamate. 2 L-Glutamate + NADP+ <=> L-Glutamine + 2-Oxoglutarate + NADPH + H+ (R00114, EC 1.4.1.13). Catalysed by glutamate synthase (NADPH) large chain: gltA; glutamate synthase (NADPH) small chain: gltB.
* CO2 => HCO3-. HCO3- + H+ <=> CO2 + H2O (R10092, EC 4.2.1.1). Catalysed by carbonic anhydrase: I33_3586, I33_3127.
* 2-Nitropropane => Nitrite. Ethylnitronate + Oxygen + Reduced FMN <=> Acetaldehyde + Nitrite + FMN + H2O (R00025, EC 1.13.12.16). Catalysed by nitronate monooxygenase: I33_2713.

Other genes on the map:
* I33_3878: nitrite extrusion protein [K02575]
* I33_0378: nitrate/nitrite porter (NNP) family, permease protein [K02575]

Compounds on the reference map, across all species:
Oxygen; CO2; Ammonia; L-Glutamate; Formate; L-Glutamine; Nitrite; Carbamoyl phosphate; Hydroxylamine; Nitrate; HCO3-; Formamide; Nitric oxide; Nitrogen; Nitrile; Nitrous oxide; Cyanate; Carbamate; Hydrazine; Nitroalkane

This pathway is Nitrogen metabolism - Bacillus subtilis subsp. subtilis RO-NN-1.
KEGG pathway bsr00910
Class: Metabolism > Energy metabolism

The biological process of the nitrogen cycle is a complex interplay among many microorganisms catalyzing different reactions, where nitrogen is found in various oxidation states ranging from +5 in nitrate to -3 in ammonia. The core nitrogen cycle involves four reduction pathways and two oxidation pathways. Nitrogen fixation is the process of reducing atmospheric molecular nitrogen to ammonia, a biologically useful reduced form incorporated into amino acids and other vital compounds. The ability of fixing atmospheric nitrogen by the nitrogenase enzyme complex is present in restricted prokaryotes (diazotrophs). The other reduction pathways are assimilatory nitrate reduction and dissimilatory nitrate reduction both for conversion to ammonia, and denitrification. Denitrification is a respiration in which nitrate or nitrite is reduced as a terminal electron acceptor under low oxygen or anoxic conditions, producing gaseous nitrogen compounds (N2, NO and N2O) to the atmosphere. The two oxidation pathways are nitrification and anaerobic ammonium oxidation (anammox). Nitrification is the oxidation of ammonia (NH3) with oxygen into nitrite followed by the oxidation of nitrite into nitrate. The first step is performed by ammonia-oxidizing microorganisms (e.g., Nitrosomonas and Nitrosococcus) and the second step by nitrite-oxidizing microorganisms (e.g., Nitrobacter). Anammox is a biochemical process of oxidizing ammonium (NH4+) into dinitrogen gas (N2) using nitrite as an electron acceptor. It occurs in the anammoxosome, a membrane bound compartment inside the cytoplasm, of anammox bacteria (e.g., Planctomycetes).

Modules complete in this genome:
* Assimilatory nitrate reduction, nitrate => ammonia (M00531)

Related pathways:
* Arginine biosynthesis; Alanine, aspartate and glutamate metabolism; Cyanoamino acid metabolism; Glyoxylate and dicarboxylate metabolism; Methane metabolism; Other carbon fixation pathways
